Histidine Degradation in Bacillus anthracis str. Ames
Subsystem of Bacillus anthracis str. Ames SEED model (ModelSEED/ProjectNotebooks), a genome-scale metabolic model of Bacillus anthracis str. Ames. It holds 4 reactions and 4 genes.

1. N-Formimino-L-glutamate formiminohydrolase, EC 3.5.3.8
   L-Glutamate + Formamide => H2O + N-Formimino-L-glutamate  (cytosol)
   Genes: peg.3400

2. 4-imidazolone-5-propanoate amidohydrolase, EC 3.5.2.7
   H2O + 4-Imidazolone-5-propanoate => N-Formimino-L-glutamate  (cytosol)
   Genes: peg.3401

3. 4,5-Dihydro-4-oxo-5-imidazolepropanoate hydro-lyase, EC 4.2.1.49
   4-Imidazolone-5-propanoate <=> H2O + Urocanate  (cytosol)
   Genes: peg.3402

4. L-Histidine ammonia-lyase, EC 4.3.1.3
   L-Histidine => NH3 + Urocanate  (cytosol)
   Genes: peg.3403

Genes: peg.3400, peg.3401, peg.3402, peg.3403